Path2Models BMID000000140603: Aminoacyl-tRNA biosynthesis
Organism: Synechococcus sp. (strain WH7803)
22 reactions and 25 genes.
The model assigns no subsystems; reactions are grouped by the KEGG pathway of their KEGG reaction, so a group may be only a fragment of its pathway. Arrows are two-way because the pipeline did not curate directions.

1. 10-Formyltetrahydrofolate:L-methionyl-tRNA N-formyltransferase (MNXR55425_i), EC 2.1.2.9
   (6S)-5,6,7,8-tetrahydrofolate + N-formylmethionyl-tRNA(fMet) <=> 10-formyltetrahydrofolate(2-) + Met-tRNA(Met)  (intracellular)
   Genes: SynWH7803_1099

2. L-Methionine:tRNAMet ligase (AMP-forming) (MNXR48613_i), EC 6.1.1.10
   H(+) + diphosphate(3-) + AMP + Met-tRNA(Met) <=> ATP + L-methionine zwitterion + tRNA(Met)  (intracellular)
   Genes: SynWH7803_1128

3. L-Cysteine:tRNA(Cys) ligase (AMP-forming) (MNXR55176_i), EC 6.1.1.16
   H(+) + ATP + L-cysteine zwitterion + tRNA(Cys) <=> diphosphate(3-) + AMP + L-cysteinyl-tRNA(Cys)  (intracellular)
   Genes: SynWH7803_1618

4. L-glutamate:tRNA(Glu) ligase (AMP-forming) (MNXR48752_i), EC 6.1.1.17, 6.1.1.24
   ATP + L-glutamate + tRNA(Glu) <=> diphosphate(3-) + AMP + L-glutamyl-tRNA(Glu)  (intracellular)
   Genes: SynWH7803_1836 or SynWH7803_1927

5. Glu-tRNA(Gln):L-glutamine amido-ligase(ADP-forming) (MNXR59559_i), EC 6.3.5.7
   H2O + ATP + L-glutamine zwitterion + L-glutamyl-tRNA(Glu) <=> 2 H(+) + ADP + L-glutamate + Gln-tRNA(Gln) + phosphate  (intracellular)
   Genes: SynWH7803_0338 or SynWH7803_1066 or SynWH7803_2385

6. Asp-tRNA(Asn):L-glutamine amido-ligase (ADP-forming) (MNXR36000_i), EC 6.3.5.6
   H2O + ATP + L-glutamine zwitterion + L-aspartyl-tRNA(Asn) <=> 2 H(+) + ADP + L-glutamate + Asn-tRNA(Asn) + phosphate  (intracellular)
   Genes: SynWH7803_0338 or SynWH7803_1066 or SynWH7803_2385

7. L-Isoleucine:tRNA(Ile) ligase (AMP-forming) (MNXR48610_i), EC 6.1.1.5
   H(+) + diphosphate(3-) + AMP + L-isoleucyl-tRNA(Ile) <=> L-isoleucine zwitterion + ATP + tRNA(Ile)  (intracellular)
   Genes: SynWH7803_0335

8. L-Histidine:tRNA(His) ligase (AMP-forming) (MNXR48609_i), EC 6.1.1.21
   H(+) + diphosphate(3-) + AMP + L-histidyl-tRNA(His) <=> L-histidine zwitterion + ATP + tRNA(His)  (intracellular)
   Genes: SynWH7803_0243

9. L-Phenylalanine:tRNA(Ala) ligase (AMP-forming) (MNXR48614_i), EC 6.1.1.20
   H(+) + diphosphate(3-) + AMP + L-phenylalanyl-tRNA(Phe) <=> ATP + tRNA(Phe) + L-phenylalanine  (intracellular)
   Genes: SynWH7803_1290 or SynWH7803_1712

10. L-Arginine:tRNA(Arg) ligase (AMP-forming) (MNXR48603_i), EC 6.1.1.19
   2 H(+) + diphosphate(3-) + AMP + Arg-tRNA(Arg) <=> ATP + L-argininium(1+) + tRNA(Arg)  (intracellular)
   Genes: SynWH7803_2336

11. glycine:tRNA(Gly) ligase (AMP-forming) (MNXR48608_i), EC 6.1.1.14
   H(+) + diphosphate(3-) + AMP + glycyl-tRNA(Gly) <=> glycine + ATP + tRNA(Gly)  (intracellular)
   Genes: SynWH7803_1318 or SynWH7803_1770

12. L-Aspartate:tRNA(Asp) ligase (AMP-forming) (MNXR55086_i), EC 6.1.1.12, 6.1.1.23
   ATP + L-aspartate(1-) + tRNA(Asp) <=> diphosphate(3-) + AMP + L-aspartyl-tRNA(Asn)  (intracellular)
   Genes: SynWH7803_2458

13. L-Serine:tRNA(Ser) ligase (AMP-forming) (MNXR48615_i), EC 6.1.1.11
   H(+) + diphosphate(3-) + AMP + L-seryl-tRNA(Ser) <=> ATP + L-serine + tRNA(Ser)  (intracellular)
   Genes: SynWH7803_1905

14. L-serine:tRNASec ligase (AMP-forming) (MNXR60695_i), EC 6.1.1.11
   H(+) + ATP + L-serine + tRNA(Sec) <=> diphosphate(3-) + AMP + L-seryl-tRNA(Sec)  (intracellular)
   Genes: SynWH7803_1905

15. L-Valine:tRNAVal ligase (AMP-forming) (MNXR50045_i), EC 6.1.1.9
   H(+) + diphosphate(3-) + AMP + L-valyl-tRNA(Val) <=> L-valine zwitterion + ATP + tRNA(Val)  (intracellular)
   Genes: SynWH7803_2440

16. L-Alanine:tRNA(Ala) ligase (AMP-forming) (MNXR39686_i), EC 6.1.1.7
   H(+) + diphosphate(3-) + AMP + Ala-tRNA(Ala) <=> ATP + L-alanine zwitterion + tRNA(Ala)  (intracellular)
   Genes: SynWH7803_2398

17. L-Lysine:tRNALys ligase (AMP-forming) (MNXR55679_i), EC 6.1.1.6
   H(+) + ATP + L-lysinium(1+) + MNXM95609 <=> diphosphate(3-) + AMP + L-lysyl-tRNA(Lys)  (intracellular)
   Genes: SynWH7803_0177

18. L-Leucine:tRNA(Leu) ligase (AMP-forming) (MNXR48611_i), EC 6.1.1.4
   H(+) + diphosphate(3-) + AMP + Leu-tRNA(Leu) <=> L-leucine zwitterion + ATP + tRNA(Leu)  (intracellular)
   Genes: SynWH7803_1260

19. L-Threonine:tRNA(Thr) ligase (AMP-forming) (MNXR48616_i), EC 6.1.1.3
   H(+) + diphosphate(3-) + AMP + L-threonyl-tRNA(Thr) <=> L-threonine zwitterion + ATP + tRNA(Thr)  (intracellular)
   Genes: SynWH7803_0776

20. L-Tryptophan -tRNA(Trp) ligase (AMP-forming) (MNXR48617_i), EC 6.1.1.2
   H(+) + diphosphate(3-) + AMP + L-tryptophyl-tRNA(Trp) <=> ATP + tRNA(Trp) + L-tryptophan zwitterion  (intracellular)
   Genes: SynWH7803_0780

21. L-Tyrosine:tRNA(Tyr) ligase (AMP-forming) (MNXR39679_i), EC 6.1.1.1
   H(+) + diphosphate(3-) + AMP + L-tyrosyl-tRNA(Tyr) <=> ATP + L-tyrosine zwitterion + tRNA(Tyr)  (intracellular)
   Genes: SynWH7803_1946

22. L-proline:tRNA(Pro) ligase (AMP-forming) (MNXR39691_i), EC 6.1.1.15
   H(+) + diphosphate(3-) + AMP + L-prolyl-tRNA(Pro) <=> L-proline + ATP + tRNA(Pro)  (intracellular)
   Genes: SynWH7803_0622

Genes: SynWH7803_1099, SynWH7803_1836, SynWH7803_1927, SynWH7803_0335, SynWH7803_0243, SynWH7803_1290, SynWH7803_1712, SynWH7803_2336, SynWH7803_1618, SynWH7803_1318, SynWH7803_1770, SynWH7803_2458, SynWH7803_1905, SynWH7803_1128, SynWH7803_2440, SynWH7803_2398, SynWH7803_0177, SynWH7803_1260, SynWH7803_0776, SynWH7803_0780, SynWH7803_1946, SynWH7803_0622, SynWH7803_0338, SynWH7803_1066, SynWH7803_2385